Path2Models BMID000000141568: Biosynthesis of unsaturated fatty acids
Organism: Gluconacetobacter diazotrophicus (strain ATCC 49037 / DSM 5601 / PAl5)
10 reactions and 17 genes.
The model assigns no subsystems; reactions are grouped by the KEGG pathway of their KEGG reaction, so a group may be only a fragment of its pathway. Arrows are two-way because the pipeline did not curate directions.

- H(+) + NADH(2-) + (2E)-Octadecenoyl-[acp] <=> Octadecanoyl-[acyl-carrier protein] + NAD(+) in the intracellular. R07765 (EC 1.3.1.93), encoded by GDI_3231 or GDI_1910.
- H2O + (2E)-Octadecenoyl-[acp] <=> 3-Hydroxyoctadecanoyl-[acp] in the intracellular. R07764 (EC 4.2.1.134), encoded by GDI_2142 or GDI_3006.
- H(+) + 3-Oxostearoyl-[acp] + NADPH <=> 3-Hydroxyoctadecanoyl-[acp] + NADP(+) in the intracellular. R07763 (EC 1.1.1.100), encoded by GDI_0231 or GDI_2664 or GDI_2672 or GDI_2730 or GDI_2943 or GDI_3003.
- H(+) + 3-oxooctadecanoyl-CoA(4-) + NADPH <=> 3-hydroxyoctadecanoyl-CoA(4-) + NADP(+) in the intracellular. R07759 (EC 1.1.1.-, 1.1.1.211, 1.1.1.330), encoded by GDI_0231 or GDI_2664 or GDI_2672 or GDI_2730 or GDI_2943 or GDI_3003.
- H2O + trans-2-octadecenoyl-CoA(4-) <=> 3-hydroxyoctadecanoyl-CoA(4-) in the intracellular. R07760 (EC 4.2.1.-, 4.2.1.134, 4.2.1.17, 4.2.1.74), no gene assigned.
- CO(2) + 3-Oxostearoyl-[acp] + holo-[acyl-carrier protein] <=> carboxyacetyl-[acyl-carrier protein] + palmitoyl-[acyl-carrier protein] in the intracellular. R07762 (EC 2.3.1.179, 2.3.1.199, 2.3.1.41), encoded by GDI_1110 or GDI_2941.
- H2O + palmitoyl-CoA <=> H(+) + palmitate + CoA in the intracellular. Palmitoyl-CoA hydrolase (EC 3.1.2.2, 3.1.2.22), encoded by GDI_0518 or GDI_1219 or MetaCyc_GJPS_524_MONOMER or MetaCyc_GJPS_813_MONOMER.
- H2O + stearoyl-CoA(4-) <=> H(+) + CoA + stearate in the intracellular. Stearoyl-CoA hydrolase (EC 3.1.2.2, 3.1.2.20), encoded by GDI_1219.
- 2 H(+) + 2 ferrocytochrome b5 + stearoyl-CoA(4-) + dioxygen <=> 2 ferricytochrome b5 + 2 H2O + oleoyl-CoA(4-) in the intracellular. steroyl-CoA,hydrogen-donor:oxygen oxidoreductase (EC 1.14.19.1), encoded by MetaCyc_GJPS_344_MONOMER.
- H2O + oleoyl-CoA(4-) <=> H(+) + CoA + oleate in the intracellular. Oleoyl-CoA hydrolase (EC 3.1.2.-, 3.1.2.2, 3.1.2.20), encoded by GDI_1219.

Genes: GDI_3231, GDI_1910, GDI_2142, GDI_3006, GDI_1110, GDI_2941, GDI_0231, GDI_2664, GDI_2672, GDI_2730, GDI_2943, GDI_3003, GDI_0518, GDI_1219, MetaCyc_GJPS_524_MONOMER, MetaCyc_GJPS_813_MONOMER, MetaCyc_GJPS_344_MONOMER